Aminosugar metabolism in an organism or community that the file does not name
Subsystem of iCTH665 (maranasgroup/iCTH669), a genome-scale metabolic model of an organism or community that the file does not name. It holds 4 reactions and 9 genes.
The model file names no subsystems; reactions are grouped by the subsystem or pathway that their identifiers have in BiGG, VMH, KEGG or MetaCyc, so a group may be only a fragment of its pathway.

1. UDP-N-acetyl-D-glucosamine 2-epimerase (Hydrolysis) (UAG2EMA), EC 5.1.3.14, 3.2.1.183
   H2O_c + UDP N acetylglucosamine c => N Acetyl D mannosamine c + UDP_c + H plus c  (cytosol)
   Genes: GenBank_UDP__N__acetyl__D__glucosamine_2__epimerase,_UDP__hydrolysing_Clo1313_0229 or GenBank_UDP__N__acetylglucosamine_2__epimerase_Clo1313_0188

2. N-Acetylneuraminate 9-phosphate pyruvate-lyase (pyruvate-phosphorylating) (ACNAM9PL), EC 2.5.1.56, 2.5.1.57
   N Acetylmannosamine 6 phosphate c + H2O_c + H plus c + Phosphoenolpyruvate_c => N Acetylneuraminate 9 phosphate c + Phosphate_c  (cytosol)
   Genes: GenBank_pseudaminic_acid_synthase_Clo1313_2902 or GenBank_N__acetylneuraminate_synthase_Clo1313_0230

3. UDP-N-acetylglucosamine 4-epimerase (UAG4Ei), EC 5.1.3.2, 5.1.3.7
   UDP N acetylglucosamine c => UDP N acetyl D galactosamine c  (cytosol)
   Genes: GenBank_NAD__dependent_epimerase/dehydratase_Clo1313_2893 or GenBank_NAD__dependent_epimerase/dehydratase_Clo1313_0234 or GenBank_UDP__glucose_4__epimerase_Clo1313_2047 or GenBank_NAD__dependent_epimerase/dehydratase_Clo1313_0144

4. CTP:N-acylneuraminate cytidylyltransferase (ACNMCT), EC 2.7.7.43
   Neu5Ac_c + CTP_c => CMP N acetylneuraminate c + PPi_c  (cytosol)
   Genes: GenBank_acylneuraminate_cytidylyltransferase_Clo1313_0228